iPB890 (Fxe/biomodels): Nitrogen metabolism
Organism: an organism or community that the file does not name
17 reactions and 36 genes.

1. Pyruvate:carbon-dioxide ligase (ADP-forming) (RR00181), EC 1.4.4.2, 1.8.1.4, 2.1.2.10
   HCO3 + Pyruvate + ATP ⇌ Oxaloacetate + ADP + Orthophosphate + H+  (cytoplasm)
   Genes: PST0186 and PST0187

2. 2-Propyn-1-al:NAD+ oxidoreductase (IR01689), EC 4.2.1.1
   H2O + 2-Propyn-1-al + NAD+ → Propynoate + H+ + NADH  (cytoplasm)
   Genes: PST0046 or PST1745 or PST2071 or PST3679

3. meso-2,6-Diaminoheptanedioate carboxy-lyase (IR03570), EC 1.7.99.4
   meso-2,6-Diaminoheptanedioate + H+ → L-Lysine + CO2  (cytoplasm)
   Genes: PST0511

4. cobalt transport out via antiport (IR09939), EC 1.7.2.4
   H+ [extracellular] + Cobalt [cytoplasm] → Cobalt [extracellular] + H+ [cytoplasm]
   Genes: PST3423 and PST3425 and PST3424

5. L-leucine transport in via proton symport (IR10055), EC 2.7.2.2
   Sodium [extracellular] + L-Leucine [extracellular] → Sodium [cytoplasm] + L-Leucine [cytoplasm]
   Genes: PST1880

6. Nitrate reductase (Ubiquinol-8) (IR08603), EC 1.7.99.4
   Ubiquinol-8 [cytoplasm] + Nitrate [cytoplasm] + 2 H+ [cytoplasm] → 2 H+ [extracellular] + H2O [cytoplasm] + Ubiquinone-8 [cytoplasm] + Nitrite [cytoplasm]
   Genes: PST0899 and PST0898 and PST0897 and PST0896

7. Ferrocytochrome-c:oxygen oxidoreductase (R) (IR04851), EC 1.7.2.1
   Ferrocytochrome c + Nitrite + 2 H+ → Ferricytochrome c + H2O + Nitric oxide  (cytoplasm)
   Genes: PST3525 and PST3536 and PST3527 and PST3532

8. nitric-oxide reductase (IR09983)
   Ubiquinol-8 + 2 Nitric oxide → H2O + Nitrous oxide + Ubiquinone-8  (cytoplasm)
   Genes: PST3521 or PST3522 or PST3533 or PST3534 or PST3535 or PST3520

9. nitrous-oxide reductase precursor (IR09984), EC 1.7.99.4
   Ubiquinol-8 + Nitrous oxide → H2O + Ubiquinone-8 + Nitrogen  (cytoplasm)
   Genes: PST3550

10. reduced ferredoxin:dinitrogen oxidoreductase (ATP-hydrolysing) (R05185), EC 1.18.6.1
   16 H2O + 8 ferredoxin (reduced form 4:2) + Nitrogen + 8 H+ + 16 ATP → 16 ADP + 16 Orthophosphate + 2 NH4+ + 8 ferredoxin (oxidized form 4:2)  (cytoplasm)
   Genes: PST1326 and PST1327 and PST1328

11. nitrous-oxide:ferricytochrome-c oxidoreductase (R00294), EC 1.7.2.5
   2 Ferrocytochrome c + 2 Nitric oxide + 2 H+ → 2 Ferricytochrome c + H2O + Nitrous oxide  (cytoplasm)
   Genes: PST3520 and PST3521 and PST3522 and PST3533 and PST3534

12. ammonia:NAD+ oxidoreductase (IR04366), EC 1.7.1.4, 1.7.1.15
   Nitrite + 5 H+ + 3 NADH → 2 H2O + NH4+ + 3 NAD+  (cytoplasm)
   Genes: PST1954 and PST1955 or PST2409 and PST2410

13. ethylnitronate:oxygen 2-oxidoreductase (nitrite-forming) (R00025), EC 1.13.12.16
   Oxygen + Ethylnitronate + Reduced FMN ⇌ FMN + H2O + Acetaldehyde + Nitrite  (cytoplasm)
   Genes: PST3870

14. ammonia:NAD+ oxidoreductase; NADH:hydroxylamine oxidoreductase (R00143), EC 1.7.1.10, 1.7.99.1
   H2O + NH4+ + NAD+ ⇌ H+ + NADH + Hydroxylamine  (cytoplasm)
   Genes: PST3532

15. S-adenosylmethioninamine:spermidine 3-aminopropyltransferase (R02869), EC 2.5.1.16, 2.5.1.22
   S-Adenosylmethioninamine + Spermidine ⇌ 5'-Methylthioadenosine + Spermine  (cytoplasm)
   Genes: PST3550

16. carbamate hydro-lyase; cyanate hydratase; cyanate C-N-lyase (R03546), EC 4.2.1.104
   HCO3 + H+ + Cyanate ⇌ Carbamate + CO2  (cytoplasm)
   Genes: PST3566

17. ammonia monooxygenase (ammonia_monooxygenase), EC 1.14.99.39
   Oxygen + NH4+ → Nitrite + 3 H+  (cytoplasm)
   Genes: PST4037 Closed in the default model.

Genes: PST0186, PST0187, PST0046, PST1745, PST2071, PST3679, PST0511, PST3550, PST3423, PST3425, PST3424, PST1880, PST3521, PST3522, PST3533, PST3534, PST3535, PST3520, PST0899, PST0898, PST0897, PST0896, PST3525, PST3536, PST3527, PST3532, PST1954, PST1955, PST2409, PST2410, PST3870, PST3566, PST1326, PST1327, PST1328, PST4037